# Amino sugar and nucleotide sugar metabolism - Campylobacter sp. VBCF_01 NA2
KEGG pathway camv00520
Organism: Campylobacter sp. VBCF_01 NA2 (Prokaryotes > Bacteria > Campylobacterota > Campylobacter)
Derived from the reference map by orthology, which does not show that the pathway is active here.
Only part of this genome's gene assignments is listed here.
Class: Metabolism > Glycan biosynthesis and metabolism

## UDP-GlcNAc biosynthesis, prokaryotes, Fru-6P => UDP-GlcNAc (module M00909, complete in this genome)
1) D-Fructose 6-phosphate => D-Glucosamine 6-phosphate. Reaction R00768.
2) D-Glucosamine 6-phosphate <=> alpha-D-Glucosamine 1-phosphate. Reaction R02060.
3) alpha-D-Glucosamine 1-phosphate => N-Acetyl-alpha-D-glucosamine 1-phosphate. Acetyl-CoA + alpha-D-Glucosamine 1-phosphate <=> CoA + N-Acetyl-alpha-D-glucosamine 1-phosphate (R05332, EC 2.3.1.157). Catalysed by bifunctional UDP-N-acetylglucosamine pyrophosphorylase / glucosamine-1-phosphate N-acetyltransferase: glmU (PF027_03200).
4) N-Acetyl-alpha-D-glucosamine 1-phosphate => UDP-N-acetyl-alpha-D-glucosamine. UTP + N-Acetyl-alpha-D-glucosamine 1-phosphate <=> Diphosphate + UDP-N-acetyl-alpha-D-glucosamine (R00416, EC 2.7.7.23). Catalysed by bifunctional UDP-N-acetylglucosamine pyrophosphorylase / glucosamine-1-phosphate N-acetyltransferase: glmU.

## Further reactions
  UDP-glucose <=> UDP-alpha-D-galactose (R00291, EC 5.1.3.2). Catalysed by UDP-glucose 4-epimerase: galE (PF027_05210).

## Modules complete in this genome
  UDP-GlcNAc biosynthesis, prokaryotes, Fru-6P => UDP-GlcNAc (M00909)
